AGORA2 Escherichia coli 2862600: Methionine and cysteine metabolism
Organism: Escherichia coli 2862600
29 reactions and 40 genes.

reaction | equation | compartment | EC | gene rule | PMID
homoserine O-succinyltransferase | L-homoserine + Succinyl-CoA -> Coenzyme A + O-Succinyl-L-homoserine | cytosol | 2.3.1.46 | 1116024.3.4594.peg | -
O-succinylhomoserine lyase reversible | L-cysteine + O-Succinyl-L-homoserine <-> L-cystathionine + proton + Succinate | cytosol | 4.2.99.9 | EC2862600_RS22970 or WP_001295694.1 | -
cystathionine b-lyase | L-cystathionine + Water -> L-homocysteine + Ammonium + Pyruvate | cytosol | 4.4.1.8 | 1116024.3.3598_18.peg | -
Adenosylhomocysteinase | S-Adenosyl-L-homocysteine + Water <-> Adenosine + L-homocysteine | cytosol | 3.3.1.1 | WP_000891621.1 or WP_001007155.1 | -
Cystathionine Beta-Synthase | L-homocysteine + L-serine -> L-cystathionine + Water | cytosol | 4.2.1.22 | 1116024.3.2763_5.peg or 1116024.3.2769_7.peg | -
Methionine Synthase | 5-Methyltetrahydrofolate + L-homocysteine -> proton + L-methionine + 5,6,7,8-Tetrahydrofolate | cytosol | 2.1.1.13 | 1116024.3.4602.peg | -
Methionine Adenosyltransferase | ATP + Water + L-methionine -> S-Adenosyl-L-methionine + hydrogenphosphate + Diphosphate | cytosol | 2.5.1.6 | EC2862600_RS16795 or EC2862600_RS27195 | -
Methyltransferase | 5 Methyltetrahydropteroyltri L glutamate + S-Adenosyl-L-homocysteine + proton <-> S-Adenosyl-L-methionine + Tetrahydropteroyltri L glutamate | cytosol | 2.1.1.- | WP_001401390.1 or EC2862600_RS22400 | -
S-adenosyl-L-methionine:(S)-coclaurine-N-methyltransferase | S-Adenosyl-L-methionine + (S)-Coclaurine <-> S-Adenosyl-L-homocysteine + proton + (S)-N-Methylcoclaurine | cytosol | - | EC2862600_RS09360 or WP_001286597.1 | -
S-adenosylhomocysteine nucleosidase reversible | S-Adenosyl-L-homocysteine + Water <-> Adenine + S-Ribosyl-L-homocysteine | cytosol | 3.2.2.9 | EC2862600_RS02005 and EC2862600_RS02005 | -
S-ribosylhomocysteine cleavage enzyme | S-Ribosyl-L-homocysteine -> 4,5-dihydroxy-2,3-pentanedione + L-homocysteine | cytosol | 4.4.1.21 | EC2862600_RS15405 or WP_001130211.1 | -
5 methyltetrahydropteroyltriglutamate homocysteine S methyltransferase | 5 Methyltetrahydropteroyltri L glutamate + L-homocysteine -> L-methionine + Tetrahydropteroyltri L glutamate | cytosol | 2.1.1.14 | 1116024.3.4417_18.peg | -
methionine g lyase | Water + L-methionine -> 2-Oxobutanoate + Methanethiol + Ammonium | cytosol | 4.4.1.11 | EC2862600_RS11320 | -
O-succinylhomoserine lyase (elimination), reversible | Water + O-Succinyl-L-homoserine <-> 2-Oxobutanoate + proton + Ammonium + Succinate | cytosol | 4.2.99.9 | EC2862600_RS22970 or WP_001295694.1 | -
L-methionine methanethiol-lyase | L-methionine <-> 2-Aminobut-2-enoate + Methanethiol | cytosol | - | EC2862600_RS11320 | -
L-methionine-S-oxide reductase, reversible | L-Methionine Sulfoxide + Reduced thioredoxin <-> Water + L-methionine + Oxidized thioredoxin | cytosol | 1.8.4.13, 1.8.4.14 | EC2862600_RS24555 | -
cysteine synthase (Thiosulfate) | O-Acetyl-L-serine + Reduced thioredoxin + thiosulfate(2-) <-> Acetate + L-cysteine + proton + Sulfite + Oxidized thioredoxin | cytosol | 2.5.1.47 | EC2862600_RS14045 | -
Cysteine Desulfhydrase | L-cysteine + Water -> Hydrogen sulfide + Ammonium + Pyruvate | cytosol | 4.4.1.1 | EC2862600_RS18195 or WP_000763931.1 | -
cysteine synthase | O-Acetyl-L-serine + Hydrogen sulfide -> Acetate + L-cysteine + proton | cytosol | 2.5.1.47 | 1116024.3.2763_5.peg or 1116024.3.2769_7.peg | -
O-Acetyl-L-homoserine succinate-lyase (adding cysteine) | O-Acetyl-L-homoserine + L-cysteine -> Acetate + L-cystathionine + proton | cytosol | 2.5.1.48 | 1116024.3.4530.peg | -
3-sulfolactate bisulfite-lyase | 3-Sulfolactate <-> proton + Pyruvate + Sulfite | cytosol | - | EC2862600_RS09855 or WP_001237796.1 | -
3-Mercaptopyruvate:Cyanide Sulfurtransferase | 3-mercaptopyruvate + Sulfite -> Pyruvate + thiosulfate(2-) | cytosol | 2.8.1.2 | EC2862600_RS05250 or WP_000951213.1 | -
S-adenosyl-L-methionine:S-adenosyl-L-methionine 3-amino-3-carboxypropyltransferase | 3 S-Adenosyl-L-methionine <-> 3 5-Methylthioadenosine + 4 proton + Nicotianamine | cytosol | - | EC2862600_RS14045 | -
3-Mercaptolactate:NAD+ Oxidoreductase | 3-Mercaptolactate + Nicotinamide adenine dinucleotide <-> proton + 3-mercaptopyruvate + Nicotinamide adenine dinucleotide - reduced | cytosol | 1.1.1.27 | EC2862600_RS21125 | -
3-Mercaptopyruvate Sulfurtransferase | hydrogen cyanide + 3-mercaptopyruvate -> proton + Pyruvate + thiocyanate | cytosol | 2.8.1.2 | EC2862600_RS05250 or WP_000951213.1 | -
RE3009C | Phosphoadenosine phosphosulfate + Reduced thioredoxin -> 2 proton + adenosine 3,5-bismonophosphate(4-) + Sulfite + Oxidized thioredoxin | cytosol | - | (unknown gene and EC2862600_RS15825) or (WP_000213028.1 or WP_000526503.1) | -
Serine acetyltransferase (EC 2.3.1.30) | Acetyl-CoA + L-serine -> O-Acetyl-L-serine + Coenzyme A | cytosol | 2.3.1.30 | 1116024.3.4177_1.peg or 1116024.3.582_4.peg | -
2-keto-4-methylthiobutyrate transamination | 2-keto-4-methylthiobutyrate + L-glutamate -> 2-Oxoglutarate + L-methionine | cytosol | 2.6.1.5, 2.6.1.57 | EC2862600_RS04310 | -
L-Serine Ammonia-Lyase Ec:4.3.1.17 | L-serine -> Ammonium + Pyruvate | cytosol | 4.3.1.17 | WP_000624298.1 or ((EC2862600_RS18745 or EC2862600_RS16030 or EC2862600_RS10765) and (EC2862600_RS18745 or EC2862600_RS16030 or EC2862600_RS10765)) | -

Genes: WP_001401390.1, EC2862600_RS22400, WP_000891621.1, WP_001007155.1, EC2862600_RS02005, EC2862600_RS09360, WP_001286597.1, EC2862600_RS14045, EC2862600_RS18195, WP_000763931.1, 1116024.3.2763_5.peg, 1116024.3.2769_7.peg, 1116024.3.3598_18.peg, EC2862600_RS05250, WP_000951213.1, 1116024.3.4594.peg, EC2862600_RS21125, EC2862600_RS16795, EC2862600_RS27195, 1116024.3.4530.peg, EC2862600_RS11320, 1116024.3.4602.peg, EC2862600_RS24555, 1116024.3.4417_18.peg, EC2862600_RS15825, WP_000213028.1, WP_000526503.1, EC2862600_RS15405, WP_001130211.1, 1116024.3.4177_1.peg, 1116024.3.582_4.peg, EC2862600_RS22970, WP_001295694.1, EC2862600_RS09855, WP_001237796.1, EC2862600_RS04310, WP_000624298.1, EC2862600_RS18745, EC2862600_RS16030, EC2862600_RS10765